Biosynthesis of secondary metabolites - Pectobacterium atrosepticum JG10-08 (part 3 of 3)
KEGG pathway patr01110
Organism: Pectobacterium atrosepticum JG10-08 (Prokaryotes > Bacteria > Enterobacteria > Pectobacterium)
The steps and any description are KEGG's general ones. This genome's genes are matched to them by orthology.

## Further reactions
- CDP-diacylglycerol <=> Phosphatidylserine. CDP-diacylglycerol + L-Serine <=> CMP + Phosphatidylserine (R01800, EC 2.7.8.8). Catalysed by CDP-diacylglycerol---serine O-phosphatidyltransferase: pssA (EV46_17430).
- Phosphatidylserine <=> Phosphatidylethanolamine. Phosphatidylserine <=> Phosphatidylethanolamine + CO2 (R02055, EC 4.1.1.65). Catalysed by phosphatidylserine decarboxylase: psd (EV46_19460).
- Phosphatidate <=> CDP-diacylglycerol. CTP + Phosphatidate <=> Diphosphate + CDP-diacylglycerol (R01799, EC 2.7.7.41). Catalysed by phosphatidate cytidylyltransferase: cdsA (EV46_05305).
- Phosphatidate <=> 1-Acyl-sn-glycerol 3-phosphate. Phosphatidate + CoA <=> 1-Acyl-sn-glycerol 3-phosphate + Acyl-CoA (R02241, EC 2.3.1.51). Catalysed by 1-acyl-sn-glycerol-3-phosphate acyltransferase: EV46_01850.
- 1,2-Diacyl-sn-glycerol <=> Phosphatidate. ATP + 1,2-Diacyl-sn-glycerol <=> ADP + Phosphatidate (R02240, EC 2.7.1.107). Catalysed by diacylglycerol kinase (ATP): EV46_02735.
- Phosphatidylcholine <=> (9Z,12Z,15Z)-Octadecatrienoic acid. Phosphatidylcholine + H2O <=> 1-Acyl-sn-glycero-3-phosphocholine + (9Z,12Z,15Z)-Octadecatrienoic acid (R07859, EC 3.1.1.4). Catalysed by phospholipase A1/A2: EV46_20785.
- Phosphatidylcholine <=> (9Z,12Z,15Z)-Octadecatrienoic acid. Phosphatidylcholine + H2O <=> 2-Acyl-sn-glycero-3-phosphocholine + (9Z,12Z,15Z)-Octadecatrienoic acid (R07860, EC 3.1.1.32). Catalysed by phospholipase A1/A2: EV46_20785.
- ADP <=> ATP. ATP + NDP <=> ADP + Nucleoside triphosphate (R00331, EC 2.7.4.6). Catalysed by nucleoside-diphosphate kinase: EV46_15980.
- L-Glutamate 5-semialdehyde <=> L-Glutamyl 5-phosphate. L-Glutamate 5-semialdehyde + Orthophosphate + NADP+ <=> L-Glutamyl 5-phosphate + NADPH + H+ (R03313, EC 1.2.1.41). Catalysed by glutamate-5-semialdehyde dehydrogenase: EV46_17135.
- N-Acetyl-L-glutamate 5-semialdehyde <=> N-Acetyl-L-glutamate 5-phosphate. N-Acetyl-L-glutamate 5-semialdehyde + Orthophosphate + NADP+ <=> N-Acetyl-L-glutamate 5-phosphate + NADPH + H+ (R03443, EC 1.2.1.38). Catalysed by N-acetyl-gamma-glutamyl-phosphate reductase: EV46_01000.
- L-Ornithine <=> Putrescine. L-Ornithine <=> Putrescine + CO2 (R00670, EC 4.1.1.17). Catalysed by ornithine decarboxylase: EV46_04940.
- S-Adenosylmethioninamine + Putrescine <=> Spermidine. S-Adenosylmethioninamine + Putrescine <=> 5'-Methylthioadenosine + Spermidine (R01920, EC 2.5.1.16). Catalysed by spermidine synthase: EV46_16550.
- sn-Glycerol 3-phosphate <=> Glycerone phosphate. sn-Glycerol 3-phosphate + NAD+ <=> Glycerone phosphate + NADH + H+ (R00842, EC 1.1.1.94). Catalysed by glycerol-3-phosphate dehydrogenase (NAD(P)+): EV46_00900.
- sn-Glycerol 3-phosphate <=> Glycerone phosphate. sn-Glycerol 3-phosphate + NADP+ <=> Glycerone phosphate + NADPH + H+ (R00844, EC 1.1.1.94). Catalysed by glycerol-3-phosphate dehydrogenase (NAD(P)+): EV46_00900.
- sn-Glycerol 3-phosphate <=> Glycerone phosphate. sn-Glycerol 3-phosphate + FAD <=> Glycerone phosphate + FADH2 (R00848, EC 1.1.5.3). Catalysed by glycerol-3-phosphate dehydrogenase: glpD (EV46_20610), EV46_20735; glycerol-3-phosphate dehydrogenase subunit B: EV46_20730; glycerol-3-phosphate dehydrogenase subunit C: glpC (EV46_20725).
- sn-Glycerol 3-phosphate <=> 1-Acyl-sn-glycerol 3-phosphate. sn-Glycerol 3-phosphate + Acyl-CoA <=> 1-Acyl-sn-glycerol 3-phosphate + CoA (R00851, EC 2.3.1.15). Catalysed by glycerol-3-phosphate O-acyltransferase: EV46_02730.
- sn-Glycerol 3-phosphate <=> 1-Acyl-sn-glycerol 3-phosphate. Acyl phosphate + sn-Glycerol 3-phosphate <=> 1-Acyl-sn-glycerol 3-phosphate + Orthophosphate (R12241, EC 2.3.1.275). Catalysed by acyl phosphate:glycerol-3-phosphate acyltransferase: EV46_17820.
- D-Ribulose 5-phosphate <=> D-Xylulose 5-phosphate (R01529, EC 5.1.3.1). Catalysed by ribulose-phosphate 3-epimerase: EV46_20350.
- 2-Polyprenyl-6-methoxyphenol <=> 2-Polyprenyl-6-methoxy-1,4-benzoquinone. 2-Polyprenyl-6-methoxyphenol + Oxygen <=> 2-Polyprenyl-6-methoxy-1,4-benzoquinone + H2O (R08773, EC 1.14.13.-). Catalysed by 2-octaprenyl-6-methoxyphenol hydroxylase: EV46_02380.
- 2-Polyprenyl-6-methoxy-1,4-benzoquinone <=> 2-Polyprenyl-3-methyl-6-methoxy-1,4-benzoquinone. 2-Polyprenyl-6-methoxy-1,4-benzoquinone + S-Adenosyl-L-methionine <=> 2-Polyprenyl-3-methyl-6-methoxy-1,4-benzoquinone + S-Adenosyl-L-homocysteine (R08774). Catalysed by demethylmenaquinone methyltransferase / 2-methoxy-6-polyprenyl-1,4-benzoquinol methylase: ubiE.
- 2-Polyprenyl-3-methyl-6-methoxy-1,4-benzoquinone <=> 2-Polyprenyl-3-methyl-5-hydroxy-6-methoxy-1,4-benzoquinone. 2-Polyprenyl-3-methyl-6-methoxy-1,4-benzoquinone + Reduced acceptor + Oxygen <=> 2-Polyprenyl-3-methyl-5-hydroxy-6-methoxy-1,4-benzoquinone + Acceptor + H2O (R08775, EC 1.14.13.-). Catalysed by 3-demethoxyubiquinol 3-hydroxylase: ubiF.
- D-Fructose 6-phosphate <=> D-Fructose 1,6-bisphosphate. ATP + D-Fructose 6-phosphate <=> ADP + D-Fructose 1,6-bisphosphate (R00756, EC 2.7.1.11). Catalysed by 6-phosphofructokinase 1: EV46_11320, EV46_21445.
- D-Fructose 1,6-bisphosphate <=> Glycerone phosphate + D-Glyceraldehyde 3-phosphate (R01068, EC 4.1.2.13). Catalysed by fructose-bisphosphate aldolase, class II: EV46_01810, EV46_01815, EV46_19180.
- D-Glyceraldehyde 3-phosphate <=> Glycerone phosphate (R01015, EC 5.3.1.1). Catalysed by triosephosphate isomerase (TIM): EV46_03985, EV46_21345.
- D-Glyceraldehyde 3-phosphate <=> 3-Phospho-D-glyceroyl phosphate. D-Glyceraldehyde 3-phosphate + Orthophosphate + NAD+ <=> 3-Phospho-D-glyceroyl phosphate + NADH + H+ (R01061, EC 1.2.1.12). Catalysed by glyceraldehyde 3-phosphate dehydrogenase (phosphorylating): EV46_11280.
- D-Glyceraldehyde 3-phosphate + D-Fructose 6-phosphate <=> D-Erythrose 4-phosphate + D-Xylulose 5-phosphate. D-Fructose 6-phosphate + D-Glyceraldehyde 3-phosphate <=> D-Erythrose 4-phosphate + D-Xylulose 5-phosphate (R01067, EC 2.2.1.1). Catalysed by transketolase: EV46_03955, EV46_09370, EV46_09375, EV46_19195.
- D-Glyceraldehyde 3-phosphate + Sedoheptulose 7-phosphate <=> D-Xylulose 5-phosphate + D-Ribose 5-phosphate. Sedoheptulose 7-phosphate + D-Glyceraldehyde 3-phosphate <=> D-Ribose 5-phosphate + D-Xylulose 5-phosphate (R01641, EC 2.2.1.1). Catalysed by transketolase: EV46_03955, EV46_09370, EV46_09375, EV46_19195.
- D-Ribose 5-phosphate <=> 5-Phospho-alpha-D-ribose 1-diphosphate. ATP + D-Ribose 5-phosphate <=> AMP + 5-Phospho-alpha-D-ribose 1-diphosphate (R01049, EC 2.7.6.1). Catalysed by ribose-phosphate pyrophosphokinase: EV46_10470.
- D-Ribose 5-phosphate <=> D-Ribulose 5-phosphate (R01056, EC 5.3.1.6). Catalysed by ribose 5-phosphate isomerase A: EV46_19155; ribose 5-phosphate isomerase B: EV46_03965.
- D-Glyceraldehyde 3-phosphate + Sedoheptulose 7-phosphate <=> D-Erythrose 4-phosphate + D-Fructose 6-phosphate. Sedoheptulose 7-phosphate + D-Glyceraldehyde 3-phosphate <=> D-Erythrose 4-phosphate + D-Fructose 6-phosphate (R08575, EC 2.2.1.2). Catalysed by transaldolase: EV46_03960, EV46_19060.
- D-Fructose 6-phosphate <=> D-Fructose 1,6-bisphosphate. D-Fructose 1,6-bisphosphate + H2O <=> D-Fructose 6-phosphate + Orthophosphate (R00762, EC 3.1.3.11). Catalysed by fructose-1,6-bisphosphatase II: EV46_21325; fructose-1,6-bisphosphatase I: EV46_19265.
- 2-Oxoadipate <=> Glutaryl-CoA. 2-Oxoadipate + CoA + NAD+ <=> Glutaryl-CoA + CO2 + NADH + H+ (R01933, EC 1.2.1.-). Catalysed by dihydrolipoyl dehydrogenase: EV46_18565; 2-oxoglutarate dehydrogenase E2 component (dihydrolipoamide succinyltransferase): EV46_06885.
- Indole <=> L-Tryptophan. L-Serine + Indole <=> L-Tryptophan + H2O (R00674, EC 4.2.1.20). Catalysed by tryptophan synthase alpha chain: EV46_11055; tryptophan synthase beta chain: EV46_11050.
- S-Adenosyl-L-methionine <=> S-Adenosylmethioninamine. S-Adenosyl-L-methionine + H+ <=> S-Adenosylmethioninamine + CO2 (R00178, EC 4.1.1.50). Catalysed by S-adenosylmethionine decarboxylase: EV46_16555.
- Urea <=> Urea-1-carboxylate. ATP + Urea + HCO3- <=> ADP + Orthophosphate + Urea-1-carboxylate (R00774, EC 6.3.4.6). Catalysed by urea/guanidine carboxylase: EV46_09205, EV46_10250.
- Urea-1-carboxylate <=> CO2. Urea-1-carboxylate + H2O <=> 2 CO2 + 2 Ammonia (R00005, EC 3.5.1.54). Catalysed by allophanate hydrolase: EV46_10245.
- L-Arginine <=> Agmatine. L-Arginine <=> Agmatine + CO2 (R00566, EC 4.1.1.19). Catalysed by arginine decarboxylase: EV46_19210.
- Agmatine <=> N-Carbamoylputrescine. Agmatine + H2O <=> N-Carbamoylputrescine + Ammonia (R01416, EC 3.5.3.12). Catalysed by agmatine deiminase: EV46_21350.
- Prephenate <=> 3-(4-Hydroxyphenyl)pyruvate. Prephenate + NAD+ <=> 3-(4-Hydroxyphenyl)pyruvate + CO2 + NADH + H+ (R01728, EC 1.3.1.12). Catalysed by chorismate mutase / prephenate dehydrogenase: tyrA.
- Isocitrate <=> Oxalosuccinate. Isocitrate + NADP+ <=> Oxalosuccinate + NADPH + H+ (R01899, EC 1.1.1.42). Catalysed by isocitrate dehydrogenase: EV46_11750.
- Oxalosuccinate <=> 2-Oxoglutarate. Oxalosuccinate <=> 2-Oxoglutarate + CO2 (R00268, EC 1.1.1.42). Catalysed by isocitrate dehydrogenase: EV46_11750.
- (S)-Malate <=> Oxaloacetate. (S)-Malate + Quinone <=> Oxaloacetate + Hydroquinone (R00361, EC 1.1.5.4). Catalysed by malate dehydrogenase (quinone): EV46_15240.
- (S)-Malate <=> Fumarate. (S)-Malate <=> Fumarate + H2O (R01082, EC 4.2.1.2). Catalysed by fumarate hydratase, class I: EV46_04170; fumarate hydratase, class II: fumC (EV46_10865).
- D-Glucose 1-phosphate <=> alpha-D-Glucose 6-phosphate (R00959, EC 5.4.2.2). Catalysed by phosphoglucomutase: EV46_06755.
- alpha-D-Glucose 6-phosphate <=> beta-D-Glucose 6-phosphate (R02739, EC 5.1.3.15, 5.3.1.9). Catalysed by glucose-6-phosphate 1-epimerase: EV46_11285; glucose-6-phosphate isomerase: pgi (EV46_19525).
- beta-D-Glucose 6-phosphate <=> D-Glucono-1,5-lactone 6-phosphate. beta-D-Glucose 6-phosphate + NADP+ <=> D-Glucono-1,5-lactone 6-phosphate + NADPH + H+ (R02736, EC 1.1.1.363, 1.1.1.49). Catalysed by glucose-6-phosphate 1-dehydrogenase: EV46_11940.
- D-Glucono-1,5-lactone 6-phosphate <=> 6-Phospho-D-gluconate. D-Glucono-1,5-lactone 6-phosphate + H2O <=> 6-Phospho-D-gluconate (R02035, EC 3.1.1.31). Catalysed by 6-phosphogluconolactonase: EV46_07105, EV46_17365.
- 6-Phospho-D-gluconate <=> D-Ribulose 5-phosphate. 6-Phospho-D-gluconate + NADP+ <=> D-Ribulose 5-phosphate + CO2 + NADPH + H+ (R01528, EC 1.1.1.44). Catalysed by 6-phosphogluconate dehydrogenase: EV46_07310.
- 6-Phospho-D-gluconate <=> D-Ribulose 5-phosphate. 6-Phospho-D-gluconate + NAD+ <=> D-Ribulose 5-phosphate + CO2 + NADH + H+ (R10221, EC 1.1.1.343). Catalysed by 6-phosphogluconate dehydrogenase: EV46_07310.
- beta-D-Glucose 6-phosphate <=> D-Glucono-1,5-lactone 6-phosphate. beta-D-Glucose 6-phosphate + NAD+ <=> D-Glucono-1,5-lactone 6-phosphate + NADH + H+ (R10907, EC 1.1.1.363). Catalysed by glucose-6-phosphate 1-dehydrogenase: EV46_11940.
- alpha-D-Glucose 6-phosphate <=> beta-D-Fructose 6-phosphate (R02740, EC 5.3.1.9). Catalysed by glucose-6-phosphate isomerase: pgi.
- alpha-D-Glucose 6-phosphate <=> D-Fructose 6-phosphate (R13199, EC 5.3.1.9). Catalysed by glucose-6-phosphate isomerase: pgi.
- D-Glucose 1-phosphate <=> D-Glucose 6-phosphate (R08639, EC 5.4.2.2). Catalysed by phosphoglucomutase: EV46_06755.
- D-Glucose 6-phosphate <=> D-Glucose. ATP + D-Glucose <=> ADP + D-Glucose 6-phosphate (R00299, EC 2.7.1.2). Catalysed by glucokinase: glk (EV46_07090).
- D-Gluconic acid <=> 6-Phospho-D-gluconate. ATP + D-Gluconic acid <=> ADP + 6-Phospho-D-gluconate (R01737, EC 2.7.1.12). Catalysed by gluconokinase: idnK (EV46_08800).
- D-Glucose 6-phosphate <=> D-Fructose 6-phosphate (R00771, EC 5.3.1.9). Catalysed by glucose-6-phosphate isomerase: pgi.
- 1D-myo-Inositol 3-phosphate <=> myo-Inositol. 1D-myo-Inositol 3-phosphate + H2O <=> myo-Inositol + Orthophosphate (R01187, EC 3.1.3.25). Catalysed by myo-inositol-1(or 4)-monophosphatase: EV46_16060.
- myo-Inositol <=> 2,4,6/3,5-Pentahydroxycyclohexanone. myo-Inositol + NAD+ <=> 2,4,6/3,5-Pentahydroxycyclohexanone + NADH + H+ (R01183, EC 1.1.1.18). Catalysed by myo-inositol 2-dehydrogenase / D-chiro-inositol 1-dehydrogenase: EV46_07385.
- Starch <=> D-Glucose 1-phosphate. Starch + Orthophosphate <=> Amylose + D-Glucose 1-phosphate (R02111, EC 2.4.1.1). Catalysed by glycogen phosphorylase: EV46_20585, EV46_20650; 4-alpha-glucanotransferase: malQ (EV46_20580).
- L-Homoserine <=> O-Succinyl-L-homoserine. Succinyl-CoA + L-Homoserine <=> CoA + O-Succinyl-L-homoserine (R01777, EC 2.3.1.46). Catalysed by homoserine O-acetyltransferase/O-succinyltransferase: EV46_02070; homoserine O-succinyltransferase/O-acetyltransferase: EV46_19830.
- O-Succinyl-L-homoserine <=> Succinate + L-Cystathionine. O-Succinyl-L-homoserine + L-Cysteine <=> L-Cystathionine + Succinate (R03260, EC 2.5.1.48). Catalysed by cystathionine gamma-synthase: EV46_21245.
- Succinate <=> Fumarate. Succinate + NAD+ <=> Fumarate + NADH + H+ (R00402, EC 1.3.1.6). Catalysed by fumarate reductase (NADH): EV46_09465.
- Succinate <=> Succinyl-CoA. ATP + Succinate + CoA <=> ADP + Orthophosphate + Succinyl-CoA (R00405, EC 6.2.1.5). Catalysed by succinyl-CoA synthetase alpha subunit: EV46_06895; succinyl-CoA synthetase beta subunit: sucC (EV46_06890).
- Succinate <=> Fumarate. Quinone + Succinate <=> Hydroquinone + Fumarate (R02164, EC 1.3.5.1). Catalysed by succinate dehydrogenase flavoprotein subunit: sdhA (EV46_06870); succinate dehydrogenase iron-sulfur subunit: sdhB (EV46_06875); succinate dehydrogenase cytochrome b subunit: EV46_06860; succinate dehydrogenase membrane anchor subunit: sdhD (EV46_06865); succinate dehydrogenase flavoprotein subunit: EV46_19475; succinate dehydrogenase iron-sulfur subunit: EV46_19480; succinate dehydrogenase subunit C: EV46_19485; succinate dehydrogenase subunit D: EV46_19490.
- L-Threonine <=> 2-Oxobutanoate. L-Threonine <=> 2-Oxobutanoate + Ammonia (R00996, EC 4.3.1.19). Catalysed by threonine dehydratase: EV46_07935, EV46_21075.
- Fe-coproporphyrin III <=> Coproporphyrin III. Fe-coproporphyrin III + 2 H+ <=> Coproporphyrin III + Fe2+ (R11329, EC 4.99.1.9). Catalysed by protoporphyrin/coproporphyrin ferrochelatase: EV46_05945.
- Aminofructose 6-phosphate <=> Iminoerythrose 4-phosphate. Aminofructose 6-phosphate + D-Ribose 5-phosphate <=> Iminoerythrose 4-phosphate + Sedoheptulose 7-phosphate (R06590, EC 2.2.1.1). Catalysed by transketolase: EV46_03955, EV46_09370, EV46_09375, EV46_19195.
- AMP <=> ADP. ATP + AMP <=> 2 ADP (R00127, EC 2.7.4.3). Catalysed by adenylate kinase: adk (EV46_05940).
- IMP <=> 1-(5'-Phosphoribosyl)-5-formamido-4-imidazolecarboxamide. IMP + H2O <=> 1-(5'-Phosphoribosyl)-5-formamido-4-imidazolecarboxamide (R01127, EC 3.5.4.10). Catalysed by phosphoribosylaminoimidazolecarboxamide formyltransferase / IMP cyclohydrolase: purH (EV46_01305).
- IMP <=> Xanthosine 5'-phosphate. IMP + NAD+ + H2O <=> Xanthosine 5'-phosphate + NADH + H+ (R01130, EC 1.1.1.205). Catalysed by IMP dehydrogenase: EV46_15905.
- Xanthosine 5'-phosphate <=> Xanthine. Xanthosine 5'-phosphate + Diphosphate <=> Xanthine + 5-Phospho-alpha-D-ribose 1-diphosphate (R02142, EC 2.4.2.22, 2.4.2.8). Catalysed by hypoxanthine phosphoribosyltransferase: EV46_16525; xanthine phosphoribosyltransferase: EV46_17155.
- Xanthosine 5'-phosphate <=> Xanthosine. Xanthosine 5'-phosphate + H2O <=> Xanthosine + Orthophosphate (R02719, EC 3.1.3.5). Catalysed by 5'-nucleotidase / UDP-sugar diphosphatase: ushA (EV46_05955).
- Xanthosine <=> Xanthine. Xanthosine + Orthophosphate <=> Xanthine + alpha-D-Ribose 1-phosphate (R02297, EC 2.4.2.1). Catalysed by purine-nucleoside phosphorylase: deoD (EV46_03150); purine/pyrimidine-nucleoside phosphorylase: EV46_05565.
- L-Asparagine <=> L-Aspartate. ATP + L-Aspartate + Ammonia <=> AMP + Diphosphate + L-Asparagine (R00483, EC 6.3.1.1). Catalysed by aspartate--ammonia ligase: EV46_00015.
- L-Asparagine <=> L-Aspartate. L-Asparagine + H2O <=> L-Aspartate + Ammonia (R00485, EC 3.5.1.1). Catalysed by L-asparaginase: EV46_05555, ansA (EV46_11260), EV46_20535; L-asparaginase / beta-aspartyl-peptidase: EV46_00705.
- Sulfate <=> Adenylyl sulfate. ATP + Sulfate <=> Diphosphate + Adenylyl sulfate (R00529, EC 2.7.7.4). Catalysed by sulfate adenylyltransferase subunit 1: cysN (EV46_17570); sulfate adenylyltransferase subunit 2: EV46_17575.
- L-Asparagine <=> L-Aspartate. ATP + L-Aspartate + L-Glutamine + H2O <=> AMP + Diphosphate + L-Asparagine + L-Glutamate (R00578, EC 6.3.5.4). Catalysed by asparagine synthase (glutamine-hydrolysing): asnB (EV46_06690).
- N-Acetylornithine <=> L-Ornithine. N-Acetylornithine + H2O <=> Acetate + L-Ornithine (R00669, EC 3.5.1.16). Catalysed by acetylornithine deacetylase: EV46_00995.
- Ethanol <=> Acetaldehyde. Ethanol + NADP+ <=> Acetaldehyde + NADPH + H+ (R00746, EC 1.1.1.2). Catalysed by alcohol/geraniol dehydrogenase (NADP+): EV46_15845; alcohol dehydrogenase (NADP+): EV46_19370.
- Ethanol <=> Acetaldehyde. Ethanol + NAD+ <=> Acetaldehyde + NADH + H+ (R00754, EC 1.1.1.1). Catalysed by S-(hydroxymethyl)glutathione dehydrogenase / alcohol dehydrogenase: EV46_13260; acetaldehyde dehydrogenase / alcohol dehydrogenase: EV46_11185.
- 5-Phosphoribosylamine <=> 5-Phospho-alpha-D-ribose 1-diphosphate. 5-Phosphoribosylamine + Diphosphate + L-Glutamate <=> L-Glutamine + 5-Phospho-alpha-D-ribose 1-diphosphate + H2O (R01072, EC 2.4.2.14). Catalysed by amidophosphoribosyltransferase: EV46_15085.
- L-Leucine <=> 4-Methyl-2-oxopentanoate. L-Leucine + 2-Oxoglutarate <=> 4-Methyl-2-oxopentanoate + L-Glutamate (R01090, EC 2.6.1.42). Catalysed by branched-chain amino acid aminotransferase: EV46_14690, EV46_21085.
- Phenyllactate <=> Phenylpyruvate. Phenyllactate + NAD+ <=> Phenylpyruvate + NADH + H+ (R01370, EC 1.1.1.237). Catalysed by hydroxycarboxylate dehydrogenase B: EV46_07725.
- Phenyllactate <=> Phenylpyruvate. Phenyllactate + NADP+ <=> Phenylpyruvate + NADPH + H+ (R01371, EC 1.1.1.237). Catalysed by hydroxycarboxylate dehydrogenase B: EV46_07725.
- alpha-D-Glucose <=> beta-D-Glucose (R01602, EC 5.1.3.3). Catalysed by aldose 1-epimerase: galM (EV46_07025).
- beta-D-Glucose <=> beta-D-Glucose 6-phosphate. ATP + beta-D-Glucose <=> ADP + beta-D-Glucose 6-phosphate (R01600, EC 2.7.1.2). Catalysed by glucokinase: glk.
- Apo-[acyl-carrier protein] <=> Acyl-carrier protein. CoA + Apo-[acyl-carrier protein] <=> Adenosine 3',5'-bisphosphate + Acyl-carrier protein (R01625, EC 2.7.8.7). Catalysed by holo-[acyl-carrier protein] synthase: acpS (EV46_16230); enterobactin synthetase component D / holo-[acyl-carrier protein] synthase: EV46_02460.
- alpha-D-Glucose <=> alpha-D-Glucose 6-phosphate. ATP + alpha-D-Glucose <=> ADP + alpha-D-Glucose 6-phosphate (R01786, EC 2.7.1.2). Catalysed by glucokinase: glk.
- (S)-3-Hydroxybutanoyl-CoA <=> Acetoacetyl-CoA. (S)-3-Hydroxybutanoyl-CoA + NAD+ <=> Acetoacetyl-CoA + NADH + H+ (R01975, EC 1.1.1.35). Catalysed by 3-hydroxyacyl-CoA dehydrogenase / enoyl-CoA hydratase / 3-hydroxybutyryl-CoA epimerase: fadJ (EV46_15220); 3-hydroxyacyl-CoA dehydrogenase / enoyl-CoA hydratase / 3-hydroxybutyryl-CoA epimerase / enoyl-CoA isomerase: fadB (EV46_01080).
- N-Acetylornithine <=> N-Acetyl-L-glutamate 5-semialdehyde. N-Acetylornithine + 2-Oxoglutarate <=> N-Acetyl-L-glutamate 5-semialdehyde + L-Glutamate (R02283, EC 2.6.1.11). Catalysed by acetylornithine/N-succinyldiaminopimelate aminotransferase: argD (EV46_20225).
- Prunasin <=> Mandelonitrile. Prunasin + H2O <=> Mandelonitrile + D-Glucose (R02558, EC 3.2.1.21). Catalysed by beta-glucosidase: EV46_13655.
- (R,R)-Butane-2,3-diol <=> (R)-Acetoin. (R,R)-Butane-2,3-diol + NAD+ <=> (R)-Acetoin + NADH + H+ (R02946, EC 1.1.1.4). Catalysed by meso-butanediol dehydrogenase / (S,S)-butanediol dehydrogenase / diacetyl reductase: EV46_01685.
- Prunasin <=> Amygdalin. Prunasin + D-Glucose <=> Amygdalin + H2O (R02985, EC 3.2.1.21). Catalysed by beta-glucosidase: EV46_13655.
- (S)-3-Hydroxybutanoyl-CoA <=> Crotonoyl-CoA. (S)-3-Hydroxybutanoyl-CoA <=> Crotonoyl-CoA + H2O (R03026, EC 4.2.1.17). Catalysed by 3-hydroxyacyl-CoA dehydrogenase / enoyl-CoA hydratase / 3-hydroxybutyryl-CoA epimerase: fadJ; 3-hydroxyacyl-CoA dehydrogenase / enoyl-CoA hydratase / 3-hydroxybutyryl-CoA epimerase / enoyl-CoA isomerase: fadB.
- (R)-3-(4-Hydroxyphenyl)lactate <=> 3-(4-Hydroxyphenyl)pyruvate. (R)-3-(4-Hydroxyphenyl)lactate + NAD+ <=> 3-(4-Hydroxyphenyl)pyruvate + NADH + H+ (R03337, EC 1.1.1.237). Catalysed by hydroxycarboxylate dehydrogenase B: EV46_07725.
- (R)-3-(4-Hydroxyphenyl)lactate <=> 3-(4-Hydroxyphenyl)pyruvate. (R)-3-(4-Hydroxyphenyl)lactate + NADP+ <=> 3-(4-Hydroxyphenyl)pyruvate + NADPH + H+ (R03339, EC 1.1.1.237). Catalysed by hydroxycarboxylate dehydrogenase B: EV46_07725.
- (S,S)-Butane-2,3-diol <=> (S)-Acetoin. (S,S)-Butane-2,3-diol + NAD+ <=> (S)-Acetoin + NADH + H+ (R03707, EC 1.1.1.76). Catalysed by meso-butanediol dehydrogenase / (S,S)-butanediol dehydrogenase / diacetyl reductase: EV46_01685.
- 5-Phosphoribosylamine <=> 5'-Phosphoribosylglycinamide. ATP + 5-Phosphoribosylamine + Glycine <=> ADP + Orthophosphate + 5'-Phosphoribosylglycinamide (R04144, EC 6.3.4.13). Catalysed by phosphoribosylamine---glycine ligase: EV46_01300.
- 5'-Phosphoribosylglycinamide <=> 5'-Phosphoribosyl-N-formylglycinamide. 10-Formyltetrahydrofolate + 5'-Phosphoribosylglycinamide <=> Tetrahydrofolate + 5'-Phosphoribosyl-N-formylglycinamide (R04325, EC 2.1.2.2). Catalysed by phosphoribosylglycinamide formyltransferase 1: purN (EV46_06300).
- 5'-Phosphoribosyl-N-formylglycinamide <=> 2-(Formamido)-N1-(5'-phosphoribosyl)acetamidine. ATP + 5'-Phosphoribosyl-N-formylglycinamide + L-Glutamine + H2O <=> ADP + Orthophosphate + 2-(Formamido)-N1-(5'-phosphoribosyl)acetamidine + L-Glutamate (R04463, EC 6.3.5.3). Catalysed by phosphoribosylformylglycinamidine synthase: EV46_16155.
- 2-(Formamido)-N1-(5'-phosphoribosyl)acetamidine <=> Aminoimidazole ribotide. ATP + 2-(Formamido)-N1-(5'-phosphoribosyl)acetamidine <=> ADP + Orthophosphate + Aminoimidazole ribotide (R04208, EC 6.3.3.1). Catalysed by phosphoribosylformylglycinamidine cyclo-ligase: EV46_06305.
- Aminoimidazole ribotide <=> 5-Carboxyamino-1-(5-phospho-D-ribosyl)imidazole. ATP + Aminoimidazole ribotide + HCO3- <=> ADP + Orthophosphate + 5-Carboxyamino-1-(5-phospho-D-ribosyl)imidazole (R07404, EC 6.3.4.18). Catalysed by 5-(carboxyamino)imidazole ribonucleotide synthase: EV46_15625.
- 5-Carboxyamino-1-(5-phospho-D-ribosyl)imidazole <=> 1-(5-Phospho-D-ribosyl)-5-amino-4-imidazolecarboxylate (R07405, EC 5.4.99.18). Catalysed by 5-(carboxyamino)imidazole ribonucleotide mutase: purE (EV46_15620).
- 1-(5-Phospho-D-ribosyl)-5-amino-4-imidazolecarboxylate <=> 1-(5'-Phosphoribosyl)-5-amino-4-(N-succinocarboxamide)-imidazole. ATP + 1-(5-Phospho-D-ribosyl)-5-amino-4-imidazolecarboxylate + L-Aspartate <=> ADP + Orthophosphate + 1-(5'-Phosphoribosyl)-5-amino-4-(N-succinocarboxamide)-imidazole (R04591, EC 6.3.2.6). Catalysed by phosphoribosylaminoimidazole-succinocarboxamide synthase: EV46_06355.
- 1-(5'-Phosphoribosyl)-5-amino-4-(N-succinocarboxamide)-imidazole <=> 1-(5'-Phosphoribosyl)-5-amino-4-imidazolecarboxamide. 1-(5'-Phosphoribosyl)-5-amino-4-(N-succinocarboxamide)-imidazole <=> Fumarate + 1-(5'-Phosphoribosyl)-5-amino-4-imidazolecarboxamide (R04559, EC 4.3.2.2). Catalysed by adenylosuccinate lyase: EV46_11775, EV46_20915.
- 1-(5'-Phosphoribosyl)-5-amino-4-imidazolecarboxamide <=> 1-(5'-Phosphoribosyl)-5-formamido-4-imidazolecarboxamide. 10-Formyltetrahydrofolate + 1-(5'-Phosphoribosyl)-5-amino-4-imidazolecarboxamide <=> Tetrahydrofolate + 1-(5'-Phosphoribosyl)-5-formamido-4-imidazolecarboxamide (R04560, EC 2.1.2.3). Catalysed by phosphoribosylaminoimidazolecarboxamide formyltransferase / IMP cyclohydrolase: purH.
- 5'-Phosphoribosylglycinamide <=> 5'-Phosphoribosyl-N-formylglycinamide. Formate + ATP + 5'-Phosphoribosylglycinamide <=> ADP + Orthophosphate + 5'-Phosphoribosyl-N-formylglycinamide (R06974, EC 6.3.1.21). Catalysed by phosphoribosylglycinamide formyltransferase 2: EV46_11930.
- (2S,3S)-3-Hydroxy-2-methylbutanoyl-CoA <=> 2-Methylacetoacetyl-CoA. (2S,3S)-3-Hydroxy-2-methylbutanoyl-CoA + NAD+ <=> 2-Methylacetoacetyl-CoA + NADH + H+ (R04203, EC 1.1.1.35). Catalysed by 3-hydroxyacyl-CoA dehydrogenase / enoyl-CoA hydratase / 3-hydroxybutyryl-CoA epimerase: fadJ; 3-hydroxyacyl-CoA dehydrogenase / enoyl-CoA hydratase / 3-hydroxybutyryl-CoA epimerase / enoyl-CoA isomerase: fadB.
- (2S,3S)-3-Hydroxy-2-methylbutanoyl-CoA <=> 2-Methylbut-2-enoyl-CoA. (2S,3S)-3-Hydroxy-2-methylbutanoyl-CoA <=> 2-Methylbut-2-enoyl-CoA + H2O (R04204, EC 4.2.1.17). Catalysed by 3-hydroxyacyl-CoA dehydrogenase / enoyl-CoA hydratase / 3-hydroxybutyryl-CoA epimerase: fadJ; 3-hydroxyacyl-CoA dehydrogenase / enoyl-CoA hydratase / 3-hydroxybutyryl-CoA epimerase / enoyl-CoA isomerase: fadB.
- 2-Octaprenyl-6-methoxy-1,4-benzoquinone <=> 2-Octaprenyl-3-methyl-6-methoxy-1,4-benzoquinone. 2-Octaprenyl-6-methoxy-1,4-benzoquinone + S-Adenosyl-L-methionine <=> 2-Octaprenyl-3-methyl-6-methoxy-1,4-benzoquinone + S-Adenosyl-L-homocysteine (R04990). Catalysed by demethylmenaquinone methyltransferase / 2-methoxy-6-polyprenyl-1,4-benzoquinol methylase: ubiE.
- 2-Octaprenyl-3-methyl-5-hydroxy-6-methoxy-1,4-benzoquinone <=> Ubiquinone-8. 2-Octaprenyl-3-methyl-5-hydroxy-6-methoxy-1,4-benzoquinone + S-Adenosyl-L-methionine <=> Ubiquinone-8 + S-Adenosyl-L-homocysteine (R05614, EC 2.1.1.64). Catalysed by 2-polyprenyl-6-hydroxyphenyl methylase / 3-demethylubiquinone-9 3-methyltransferase: EV46_06035.
- meso-2,3-Butanediol <=> (R)-Acetoin. meso-2,3-Butanediol + NAD+ <=> (R)-Acetoin + NADH + H+ (R10505, EC 1.1.1.-). Catalysed by meso-butanediol dehydrogenase / (S,S)-butanediol dehydrogenase / diacetyl reductase: EV46_01685.
- Links Sinigrin and Sinigrin-6-phosphate. Sinigrin + Protein N(pi)-phospho-L-histidine <=> Sinigrin-6-phosphate + Protein histidine (R13791, EC 2.7.1.-). Catalysed by beta-glucoside PTS system EIICBA component: EV46_00980, EV46_02895, EV46_03945, EV46_08965, EV46_21845.
- UDP-glucose <=> D-Glucose 1-phosphate. UTP + D-Glucose 1-phosphate <=> Diphosphate + UDP-glucose (R00289, EC 2.7.7.9). Catalysed by UTP--glucose-1-phosphate uridylyltransferase: EV46_07305, EV46_11200.
- D-Fructose <=> D-Fructose 6-phosphate. ATP + D-Fructose <=> ADP + D-Fructose 6-phosphate (R00760, EC 2.7.1.4). Catalysed by fructokinase: EV46_01945, EV46_05580.
- Sucrose <=> D-Fructose. Sucrose + H2O <=> D-Fructose + D-Glucose (R00801, EC 3.2.1.20, 3.2.1.26). Catalysed by alpha-glucosidase: EV46_09460; beta-fructofuranosidase: EV46_01930.
- Enzyme N6-(dihydrolipoyl)lysine + NAD+ <=> Enzyme N6-(lipoyl)lysine + NADH + H+ (R07618, EC 1.8.1.4). Catalysed by dihydrolipoyl dehydrogenase: EV46_18565.
- Sinigrin-6-phosphate + H2O <=> Allyl isothiocyanate + Sulfate + D-Glucose 6-phosphate (R13792, EC 3.2.1.86). Catalysed by 6-phospho-beta-glucosidase: EV46_02900, EV46_03940, EV46_07345, EV46_08970, EV46_10365, EV46_18100, EV46_21840, EV46_21940, EV46_22085.

## Other genes on the map
- EV46_20600: thiosulfate sulfurtransferase GlpE [K02439; EC 2.8.1.1]
- EV46_08595: phosphate acyltransferase [K03621; EC 2.3.1.274]
- EV46_21355: carbon-nitrogen hydrolase [K12251; EC 3.5.1.53]
- EV46_16840: Pyoverdine biosynthesis protein [K22874; EC 1.14.20.9, 1.14.20.10]
- EV46_16845: paerucumarin biosynthesis protein PvcA [K22952; EC 4.1.99.24]
- EV46_03120: SCP-2 sterol transfer family protein [K24843]

## Modules complete in this genome
- Valine/isoleucine biosynthesis, pyruvate => valine / 2-oxobutanoate => isoleucine (M00019)
- Cysteine biosynthesis, serine => cysteine (M00021)
- Shikimate pathway, phosphoenolpyruvate + erythrose-4P => chorismate (M00022)
- Tryptophan biosynthesis, chorismate => tryptophan (M00023)
- Phenylalanine biosynthesis, chorismate => phenylpyruvate => phenylalanine (M00024)
- Riboflavin biosynthesis, plants and bacteria, GTP => riboflavin/FMN/FAD (M00125)
- C10-C20 isoprenoid biosynthesis, bacteria (M00364)
- Histidine biosynthesis, PRPP => histidine (M00026)
- Glyoxylate cycle (M00012)
- Menaquinone biosynthesis, chorismate (+ polyprenyl-PP) => menaquinol (M00116)
- Ubiquinone biosynthesis, prokaryotes, chorismate (+ polyprenyl-PP) => ubiquinol (M00117)
- Pantothenate biosynthesis, valine/L-aspartate => pantothenate (M00119)
- Threonine biosynthesis, aspartate => homoserine => threonine (M00018)
- Heme biosynthesis, plants and bacteria, glutamate => heme (M00121)
- C5 isoprenoid biosynthesis, non-mevalonate pathway (M00096)
- Leucine biosynthesis, 2-oxoisovalerate => 2-oxoisocaproate (M00432)
- Siroheme biosynthesis, glutamyl-tRNA => siroheme (M00846)
- dTDP-L-Rha biosynthesis, Glc-1P => dTDP-L-Rha (M00793)
- Ubiquinone biosynthesis, O2-independent, prokaryotes, chorismate (+ polyprenyl-PP) => ubiquinol (M00989)

## Related pathways
- Glycolysis / Gluconeogenesis; Citrate cycle (TCA cycle); Pentose phosphate pathway; Ascorbate and aldarate metabolism; Ubiquinone and other terpenoid-quinone biosynthesis; Arginine biosynthesis; Purine metabolism; Alanine, aspartate and glutamate metabolism; Glycine, serine and threonine metabolism; Monobactam biosynthesis; Cysteine and methionine metabolism; Valine, leucine and isoleucine degradation; Valine, leucine and isoleucine biosynthesis; Lysine biosynthesis; Carbapenem biosynthesis; Histidine metabolism; Tryptophan metabolism; Phenylalanine, tyrosine and tryptophan biosynthesis; Novobiocin biosynthesis; Phenazine biosynthesis; Phosphonate and phosphinate metabolism; Cyanoamino acid metabolism; Starch and sucrose metabolism; Streptomycin biosynthesis; Polyketide sugar unit biosynthesis; Acarbose and validamycin biosynthesis; Glycerophospholipid metabolism; alpha-Linolenic acid metabolism; Glyoxylate and dicarboxylate metabolism; Butanoate metabolism; Riboflavin metabolism; Pantothenate and CoA biosynthesis; Porphyrin metabolism; Terpenoid backbone biosynthesis; Biosynthesis of various other secondary metabolites; Biosynthesis of various antibiotics; Biosynthesis of various plant secondary metabolites; Biosynthesis of siderophore group nonribosomal peptides
